One subsystem of Automatically generated model for Zebrafish-Brain-het - Zebrafish-Brain-het (SimonLammmm/ad-pd-retinoid), a genome-scale metabolic model of an organism or community that the file does not name: 22 reactions.
The model file names no subsystems; reactions are grouped by the subsystem or pathway that their identifiers have in BiGG, VMH, KEGG or MetaCyc, so a group may be only a fragment of its pathway.

reaction | equation | compartment | EC | gene rule | PMID
ATP:UDP phosphotransferase [nuclear membrane] | ATP + UDP <=> ADP + UTP | cytoplasm | 2.7.4.6 | - | -
UTP:cytidine 5'-phosphotransferase [cytosol] | UTP + Cytidine => UDP + CMP | cytoplasm | 2.7.1.48 | - | -
Uridine triphosphate pyrophosphohydrolase [cytosol] | H2O + UTP => Diphosphate + UMP | cytoplasm | 3.6.1.19 | - | -
ATP:UDP phosphotransferase [mitochondrial inner membrane] | ATP + UDP <=> ADP + UTP | mitochondrial matrix | 2.7.4.6 | - | -
GTP:cytidine 5'-phosphotransferase [cytosol] | GTP + Cytidine => GDP + CMP | cytoplasm | 2.7.1.48 | - | -
CTP phosphohydrolase [plasma membrane] | H2O + CTP => Phosphate + CDP | extracellular space | 3.6.1.5 | - | -
CDP phosphohydrolase [plasma membrane] | H2O + CDP => Phosphate + CMP | extracellular space | 3.6.1.5 | - | -
ATP:CDP phosphotransferase [nuclear membrane] | ATP + CDP <=> ADP + CTP | cytoplasm | 2.7.4.6 | - | -
ATP:CDP phosphotransferase [mitochondrial inner membrane] | ATP + CDP <=> ADP + CTP | mitochondrial matrix | 2.7.4.6 | - | -
ITP:uridine 5'-phosphotransferase [cytosol] | ITP + Uridine => IDP + UMP | cytoplasm | 2.7.1.48 | - | -
ATP:thymidine 5'-phosphotransferase [mitochondria] | ATP + Thymidine => ADP + DTMP | mitochondrial matrix | 2.7.1.21 | - | -
(S)-dihydroorotate:quinone oxidoreductase [cytosol] | (S)-Dihydroorotate [cytoplasm] + Ubiquinone [mitochondrial matrix] => Orotate [cytoplasm] + Ubiquinol [mitochondrial matrix] | several | 1.3.5.2 | - | -
ATP:dTDP phosphotransferase [nuclear membrane] | ATP + DTDP <=> ADP + DTTP | cytoplasm | 2.7.4.6 | - | -
ATP:dTDP phosphotransferase [mitochondrial inner membrane] | ATP + DTDP <=> ADP + DTTP | mitochondrial matrix | 2.7.4.6 | - | -
dTTP nucleotidohydrolase [plasma membrane] | H2O + DTTP => Phosphate + DTDP | extracellular space | 3.6.1.5 | - | -
dTDP phosphohydrolase [plasma membrane] | H2O + DTDP => Phosphate + DTMP | extracellular space | 3.6.1.5 | - | -
Thymidylate 5'-phosphohydrolase [plasma membrane] | H2O + DTMP => Phosphate + Thymidine | extracellular space | 3.1.3.5 | - | -
ATP:deoxyuridine 5'-phosphotransferase [mitochondria] | ATP + Deoxyuridine => ADP + DUMP | mitochondrial matrix | 2.7.1.21 | - | -
ATP:dCDP phosphotransferase [nuclear membrane] | ATP + DCDP <=> ADP + DCTP | cytoplasm | 2.7.4.6 | - | -
ATP:dCDP phosphotransferase [mitochondrial inner membrane] | ATP + DCDP <=> ADP + DCTP | mitochondrial matrix | 2.7.4.6 | - | -
ATP:dUDP phosphotransferase [nuclear membrane] | ATP + DUDP <=> ADP + DUTP | cytoplasm | 2.7.4.6 | - | -
ATP:dUDP phosphotransferase [mitochondrial inner membrane] | ATP + DUDP <=> ADP + DUTP | mitochondrial matrix | 2.7.4.6 | - | -

Subsystem: Pyrimidine metabolism